Desulfovibrio_11 (cgj-tang/MAMBO_MCMC_run): Biotin metabolism
Organism: Nitratidesulfovibrio vulgaris str. Hildenborough
4 reactions and 4 genes.
The model file names no subsystems; reactions are grouped by the subsystem or pathway that their identifiers have in BiGG, VMH, KEGG or MetaCyc, so a group may be only a fragment of its pathway.

reaction | equation | compartment | EC | gene rule | PMID
N6-D-Biotinyl-L-lysine amidohydrolase | H2O + Biocytin ⇌ L-Lysine + BIOT | cytosol_0 | 3.5.1.12 | fig|882.5.peg.2333 | -
6 Carboxyhexanoyl CoA L alanine C carboxyhexanoyltransferase decarboxylating | L-Alanine + H+ + Pimeloyl-CoA → CoA + CO2 + 8-Amino-7-oxononanoate | cytosol_0 | 2.3.1.47 | fig|882.5.peg.2323 | -
S-Adenosyl-L-methionine:8-amino-7-oxononanoate aminotransferase | S-Adenosyl-L-methionine + 8-Amino-7-oxononanoate ⇌ 7-8-Diaminononanoate + S-Adenosyl-4-methylthio-2-oxobutanoate | cytosol_0 | 2.6.1.62 | fig|882.5.peg.2317 | -
7,8-Diaminononanoate:carbon-dioxide cyclo-ligase | ATP + CO2 + 7-8-Diaminononanoate → ADP + Phosphate + 3 H+ + Dethiobiotin | cytosol_0 | 6.3.3.3 | fig|882.5.peg.2324 | -

Genes: fig|882.5.peg.2333, fig|882.5.peg.2317, fig|882.5.peg.2324, fig|882.5.peg.2323